Cardiolipin Biosynthesis CL(14:1(9Z)/15:0/15:0/24:1(9Z)) (SMP0009861, PW010719)

Organism: Saccharomyces cerevisiae
Category: Metabolic

Summary:
The biosynthesis of cardiolipin (CL) begins in the endoplasmic reticulum. Glycerone phosphate interacts with an NADPH resulting in the release of NADP and glycerol 3-phosphate. Glycerol 3-phosphate reacts with glycerol-3-phosphate O-acyltransferase resulting in the release of 1-acyl-sn-glycerol 3-phosphate (lysophosphatidic acid or LysoPA). The resulting compound reacts with an acyl-CoA via lysophosphatidate acyltransferase, resulting in the release of a phosphatidic acid (PA or 1,2-diacyl-sn-glycerol 3-phosphate). Phosphatidic acid is transported to the mitochondrial outer membrane. Once in, it gets transported into the mitochondrial inner membrane. The phosphatidic acid reacts with cytidine triphosphate through a phosphatidate cytidyltransferase resulting in the release of a CDP-diacylglycerol (CDP-DG). The resulting compound reacts with a glycerol 3-phosphate through a CDP-diacylglycerol-glycerol-3-phosphate 3-phosphatidyltransferase resulting in the release of cytidine monophosphate and phosphatidylglycerophosphate (PGP). PGP reacts with phosphatidylglycerophosphatase GEP4 resulting in the release of phosphatidylglycerol (PG). PG reacts with a CDP-DG through a cardiolipin synthase resulting in the release of CL and cytidine monophosphate. Cardiolipin remodelling begins with the removal of an acyl chain to form 1-monolysocardiolipin (1-MLCL) via the lipase Cld1p. This is followed by the enzyme Taz1p transferring an acyl chain from a phospholipid (e.g. phosphatidylcholine) to reform cardiolipin.

Reactions and transport:
1. Hydrogen Ion + Glycerone phosphate + NADPH => NADP + Glycerol 3-phosphate
2. (2E)-Hexadecenoyl-CoA + Glycerol 3-phosphate => Coenzyme A + 1-palmitoylglycerol 3-phosphate; catalyst: Glycerol-3-phosphate O-acyltransferase (GPT2, SCT1)
3. Palmityl-CoA + 1-palmitoylglycerol 3-phosphate => Coenzyme A + PA(14:1(9Z)/15:0); catalyst: oleoyl-CoA: lysophosphatidate acyltransferase (LOA1, ALE1, TGL4, SLC1, TGL5)
4. Transport: PA(14:1(9Z)/15:0) [Endoplasmic Reticulum] => PA(14:1(9Z)/15:0) [Mitochondrial Outer Membrane]; transporter: ERMES COMPLEX (MMM1, MDM12, MDM10, MDM34)
5. Transport: PA(14:1(9Z)/15:0) [Mitochondrial Outer Membrane] => PA(14:1(9Z)/15:0) [Inner Membrane]; transporter: Ups1/Mdm35p heterodimer (UPS1, MDM35)
6. Cytidine triphosphate + Hydrogen Ion + PA(14:1(9Z)/15:0) => CDP-DG(14:1(9Z)/15:0) + Pyrophosphate; catalyst: Phosphatidate cytidylyltransferase (CDS1, TAM41); EC 2.7.7.41
7. CDP-DG(14:1(9Z)/15:0) + Glycerol 3-phosphate => Cytidine monophosphate + PGP(16:0/16:0) + Hydrogen Ion; catalyst: CDP-diacylglycerol--glycerol-3-phosphate 3-phosphatidyltransferase (PGS1); EC 2.7.8.5
8. Water + PGP(16:0/16:0) => PG(16:0/16:0) + Phosphate; catalyst: Phosphatidylglycerophosphatase GEP4, mitochondrial (GEP4); EC 3.1.3.27
9. PG(16:0/16:0) + CDP-DG(15:0/24:1(9Z)) => Cytidine monophosphate + Hydrogen Ion + CL(14:1(9Z)/15:0/15:0/24:1(9Z)); catalyst: Cardiolipin synthase (CMP-forming) (CRD1); EC 2.7.8.41
10. CL(14:1(9Z)/15:0/15:0/24:1(9Z)) => CL(14:1(9Z)/15:0/15:0/24:1(9Z)) (the change is not specified)
11. CL(14:1(9Z)/15:0/15:0/24:1(9Z)) => 1-MLCL(0:0/14:1(9Z)/15:0/15:0); catalyst: lipase Cldp1 (CENPK1137D_3078)
12. 1-MLCL(0:0/14:1(9Z)/15:0/15:0) => 2-MLCL(14:1(9Z)/15:0/15:0/0:0)
13. 2-MLCL(14:1(9Z)/15:0/15:0/0:0) => 2-MLCL(14:1(9Z)/15:0/15:0/0:0) (the change is not specified)
14. 2-MLCL(14:1(9Z)/15:0/15:0/0:0) => CL(14:1(9Z)/15:0/15:0/24:1(9Z)); catalyst: transacylase Taz1p (CENPK1137D_1833)

Proteins:
Glycerol-3-phosphate O-acyltransferase 2 (GPT2, P36148); Glycerol-3-phosphate O-acyltransferase 1 (SCT1, P32784); acyl-CoA:lyso-phospholipid acyltransferase (ALE1, Q08548); Probable 1-acyl-sn-glycerol-3-phosphate acyltransferase (SLC1, P33333); Lipase 4 (TGL4, P36165); Lysophosphatidic acid:oleoyl-CoA acyltransferase 1 (LOA1, Q06508); Lipase 5 (TGL5, Q12043); CDP-diacylglycerol--glycerol-3-phosphate 3-phosphatidyltransferase (PGS1, P25578); Phosphatidate cytidylyltransferase, mitochondrial (TAM41, P53230); Phosphatidylglycerophosphatase GEP4, mitochondrial (GEP4, P38812); Protein UPS1, mitochondrial (UPS1, Q05776); Mitochondrial distribution and morphology protein 34 (MDM34, P53083); Phosphatidate cytidylyltransferase (CDS1, P38221); Mitochondrial distribution and morphology protein 35 (MDM35, O60200); Maintenance of mitochondrial morphology protein 1 (MMM1, P41800); Mitochondrial distribution and morphology protein 10 (MDM10, P18409); Mitochondrial distribution and morphology protein 12 (MDM12, Q92328); Cardiolipin synthase (CMP-forming) (CRD1, Q07560); lipase Cldp1 (CENPK1137D_3078, N1P9W4); transacylase Taz1p (CENPK1137D_1833, N1NWI7)

Metabolites:
(2E)-Hexadecenoyl-CoA; 1-MLCL(0:0/14:1(9Z)/15:0/15:0); 1-palmitoylglycerol 3-phosphate; 2-MLCL(14:1(9Z)/15:0/15:0/0:0); CDP-DG(14:1(9Z)/15:0); CDP-DG(15:0/24:1(9Z)); CL(14:1(9Z)/15:0/15:0/24:1(9Z)); Coenzyme A; Cytidine monophosphate; Cytidine triphosphate; Glycerol 3-phosphate; Glycerone phosphate; Hydrogen Ion; NADP; NADPH; PA(14:1(9Z)/15:0); PG(16:0/16:0); PGP(16:0/16:0); Palmityl-CoA; Phosphate; Pyrophosphate; Water